iCN718 strain model 470.2673: Nicotinate and nicotinamide metabolism
Organism: Acinetobacter baumannii strain 470.2673
18 reactions and 16 genes.

reaction | equation | compartment | EC | gene rule | PMID
L-aspartate oxidase | L-Aspartate + Fumarate => H+ + Iminoaspartate + Succinate | cytosol | 1.5.99 | ABAYE0935 | -
Quinolinate synthase | Dihydroxyacetone phosphate + Iminoaspartate => 2 H2O + Phosphate + Quinolinate | cytosol | 2.5.1.72 | ABAYE3104 | -
Nicotinate-nucleotide diphosphorylase (carboxylating) | 2 H+ + 5-Phospho-alpha-D-ribose 1-diphosphate + Quinolinate => CO2 + Nicotinate D-ribonucleotide + Diphosphate | cytosol | 2.4.2.19 | ABAYE3823 | -
5'-nucleotidase | H2O + Nicotinate D-ribonucleotide => Nicotinate D-ribonucleoside + Phosphate | cytosol | 3.1.3.-, 3.1.3.5 | ABAYE1047 or ABAYE1886 | -
NAPRTase (rev) | Nicotinate D-ribonucleotide + Diphosphate => H+ + Nicotinate + 5-Phospho-alpha-D-ribose 1-diphosphate | cytosol | 2.4.2.11 | ABAYE0102 | -
Nicotinate-nucleotide adenylyltransferase | ATP C10H12N5O13P3 + H+ + Nicotinate D-ribonucleotide => Deamino-NAD+ + Diphosphate | cytosol | 2.7.7.1, 2.7.7.18 | ABAYE0916 or ABAYE0916 | -
Nicotinate-mononucleotide adenylyltransferase | ATP C10H12N5O13P3 + Deamino-NAD+ + L-Glutamine + H2O => AMP C10H12N5O7P + L-Glutamate + H+ + NAD+ + Diphosphate | cytosol | 6.3.5.1 | ABAYE2955 | -
Deamino-NAD+ nucleotidohydrolase | Deamino-NAD+ + H2O <=> AMP C10H12N5O7P + 2 H+ + Nicotinate D-ribonucleotide | cytosol | 3.6.1.22, 3.6.1.9 | ABAYE2666 | -
L-aspartate oxidase | L-Aspartate + NAD+ <=> 2 H+ + Iminoaspartate + NADH | cytosol | 1.4.1.21 | ABAYE2838 | -
L-aspartate oxidase | L-Aspartate + NADP+ <=> 2 H+ + Iminoaspartate + NADPH | cytosol | 1.4.1.21 | ABAYE2838 | -
L-aspartate oxidase | L-Aspartate + O2 => Hydrogen peroxide + H+ + Iminoaspartate | cytosol | 1.4.3.16 | ABAYE0935 | -
Nicotinamidase | H2O + Nicotinamide => Nicotinate + Ammonium | cytosol | 3.5.1.19 | ABAYE0059 | -
NAD kinase | ATP C10H12N5O13P3 + NAD+ => ADP C10H12N5O10P2 + H+ + NADP+ | cytosol | 2.7.1.23 | ABAYE1199 | -
NAD(P) transhydrogenase | 2 H+ [extracellular space] + NADH [cytosol] + NADP+ [cytosol] => 2 H+ [cytosol] + NAD+ [cytosol] + NADPH [cytosol] | several | 1.6.1.1 | ABAYE1147 | -
NAD diphosphatase | H2O + NAD+ => AMP C10H12N5O7P + 2 H+ + NMN C11H14N2O8P | cytosol | 3.6.1.22, 3.6.1.9 | ABAYE2666 | -
Nicotinamide ribonucleotide phosphohydrolase | H2O + NMN C11H14N2O8P => Phosphate + N Ribosylnicotinamide C11H15N2O5 | cytosol | 3.1.3.-, 3.1.3.5 | ABAYE1047 or ABAYE1886 | -
Nicotinamide-nucleotide adenylyltransferase | ATP C10H12N5O13P3 + H+ + NMN C11H14N2O8P => NAD+ + Diphosphate | cytosol | 2.7.7.1, 2.7.7.18 | ABAYE0916 or ABAYE0916 | -
THD1 | NADH + NADP+ => H+ + NAD+ + NADPH | cytosol | - | ABAYE3191 and ABAYE3192 and ABAYE3193 | - Closed in the default model.